One subsystem of 2702.493 (emmamglass/bacterialvaginosis_interactions), a genome-scale metabolic model of Gardnerella vaginalis: 17 reactions and 22 genes.
The model file names no subsystems; reactions are grouped by the subsystem or pathway that their identifiers have in BiGG, VMH, KEGG or MetaCyc, so a group may be only a fragment of its pathway.
Identifiers like stur:STURON_00823 are KEGG genes, often of other species, which seem to stand in for this genome's matching genes.

reaction | equation | compartment | EC | gene rule | PMID
Phosphoglucomutase | Glucose-1-phosphate <=> D-glucose-6-phosphate | cytosol | 5.4.2.2, 5.4.2.5 | stur:STURON_00823 or gva:HMPREF0424_0298 | -
Glucose-6-Phosphate Isomerase | D-glucose-6-phosphate <=> beta-D-Glucose 6-phosphate | cytosol | 5.1.3.15, 5.3.1.9 | gvh:HMPREF9231_0314 | -
Glucose-6-Phosphate Isomerase | beta-D-Glucose 6-phosphate <=> D-fructose-6-phosphate | cytosol | 5.3.1.9 | gvh:HMPREF9231_0314 | -
Glucokinase | ATP + beta-D-Glucose <=> ADP + H+ + beta-D-Glucose 6-phosphate | cytosol | 2.7.1.1, 2.7.1.2 | gvg:HMPREF0421_20174 | -
2-Phospho-D-glycerate 2,3-phosphomutase | 3-Phosphoglycerate <=> 2-Phospho-D-glycerate | cytosol | 5.4.2.1, 5.4.2.11, 5.4.2.12 | bths:CNY62_11350 or gvg:HMPREF0421_20538 or bcho:BcFMB_06125 or agf:ET445_09960 or mib:UY43_C0001G0586 | -
14-3-2-protein | 2-Phospho-D-glycerate <=> H2O + Phosphoenolpyruvate | cytosol | 4.2.1.11 | gva:HMPREF0424_0662 | -
ATP:pyruvate 2-O-phosphotransferase | ADP + Phosphoenolpyruvate + H+ <=> ATP + Pyruvate | cytosol | 2.7.1.40 | gvg:HMPREF0421_20976 | -
(S)-Lactate:NAD+ oxidoreductase | L-Lactate + NAD <=> Pyruvate + NADH + H+ | cytosol | 1.1.1.27 | gvg:HMPREF0421_20527 or gva:HMPREF0424_0663 | -
pyruvate dehydrogenase E1 component alpha subunit | Pyruvate + TPP + H+ => CO2 + 2-Hydroxyethyl-ThPP | cytosol | 1.2.4.1, 2.2.1.6, 4.1.1.1 | gvg:HMPREF0421_20896 | -
ALCOHOL-DEHYDROG-RXN | Ethanol + NAD <=> NADH + H+ + Acetaldehyde | cytosol | 1.1.1.1, 1.1.1.71 | gvh:HMPREF9231_0240 or gvg:HMPREF0421_20841 | -
3-PGK | ATP + 3-Phosphoglycerate <=> ADP + 1,3-Bisphospho-D-glycerate | cytosol | 2.7.2.3 | gvg:HMPREF0421_20767 or dsd:GD606_04755 | -
3-phosphoglyceraldehyde dehydrogenase | NAD + Phosphate + Glyceraldehyde3-phosphate <=> 1,3-Bisphospho-D-glycerate + NADH + H+ | cytosol | 1.2.1.12, 1.2.1.59 | gva:HMPREF0424_0471 | -
1,6-Diphosphofructose aldolase | 1,6-di-O-phosphonato-beta-D-fructofuranose <=> Glycerone-phosphate + Glyceraldehyde3-phosphate | cytosol | 4.1.2.13 | gvg:HMPREF0421_20056 | -
Triosephosphate Isomerase | Glyceraldehyde3-phosphate <=> Glycerone-phosphate | cytosol | 5.3.1.1 | gvg:HMPREF0421_20768 | -
Alpha-D-Glucose-1-Phosphate Phosphohydrolase | H2O + Glucose-1-phosphate => Phosphate + ALPHA-D-GLUCOSE | cytosol | 3.1.3.10 | gvh:HMPREF9231_1023 | -
ATP:alpha-D-glucose 6-phosphotransferase | ATP + ALPHA-D-GLUCOSE <=> ADP + H+ + 6-O-phosphonato-alpha-D-glucopyranose | cytosol | 2.7.1.1, 2.7.1.2 | gvg:HMPREF0421_20174 | -
RXN-6182 | 6-O-phosphonato-alpha-D-glucopyranose <=> 6-O-phosphonato-beta-D-fructofuranose | cytosol | 5.3.1.9 | gvh:HMPREF9231_0314 | -

Subsystem: Glycolysis / Gluconeogenesis